Pathway: Biosynthesis of secondary metabolites - Xanthomonas sp. SS (part 2 of 3)
KEGG pathway xas01110
Organism: Xanthomonas sp. SS (Prokaryotes > Bacteria > other Gammaproteobacteria > Xanthomonas)
Genes are placed on KEGG's reference pathway by orthology. The organism may not use every step.

Ubiquinone biosynthesis, prokaryotes, chorismate (+ polyprenyl-PP) => ubiquinol (module M00117, partly present)
Step 1: Chorismate <=> 4-Hydroxybenzoate. 4-Hydroxybenzoate + Pyruvate <=> Chorismate (R01302, EC 4.1.3.40). Catalysed by chorismate lyase / 3-hydroxybenzoate synthase: HEP74_04092.
Step 2: 4-Hydroxybenzoate + all-trans-Polyprenyl diphosphate <=> 4-Hydroxy-3-polyprenylbenzoate. all-trans-Polyprenyl diphosphate + 4-Hydroxybenzoate <=> 4-Hydroxy-3-polyprenylbenzoate + Diphosphate (R05000, EC 2.5.1.39). Catalysed by 4-hydroxybenzoate polyprenyltransferase: HEP74_00439.
Step 3: 4-Hydroxy-3-polyprenylbenzoate <=> 2-Polyprenylphenol. Reaction R04985. No gene is listed for this step.
Step 4: 2-Polyprenylphenol <=> 2-Polyprenyl-6-hydroxyphenol. Reaction R08768. No gene is listed for this step.
Step 5: 2-Polyprenyl-6-hydroxyphenol <=> 2-Polyprenyl-6-methoxyphenol. 2-Polyprenyl-6-hydroxyphenol + S-Adenosyl-L-methionine <=> 2-Polyprenyl-6-methoxyphenol + S-Adenosyl-L-homocysteine (R08769, EC 2.1.1.222). Catalysed by 2-polyprenyl-6-hydroxyphenyl methylase / 3-demethylubiquinone-9 3-methyltransferase: HEP74_02532.
Step 6: 2-Polyprenyl-6-methoxyphenol <=> 2-Methoxy-6-all-trans-polyprenyl-1,4-benzoquinol. 2-Polyprenyl-6-methoxyphenol + Oxygen <=> 2-Methoxy-6-all-trans-polyprenyl-1,4-benzoquinol + H2O (R12658, EC 1.14.13.-). Catalysed by 2-octaprenyl-6-methoxyphenol hydroxylase: HEP74_03287.
Step 7: 2-Methoxy-6-all-trans-polyprenyl-1,4-benzoquinol <=> 5-Methoxy-2-methyl-3-(all-trans-polyprenyl)benzene-1,4-diol. S-Adenosyl-L-methionine + 2-Methoxy-6-all-trans-polyprenyl-1,4-benzoquinol <=> S-Adenosyl-L-homocysteine + 5-Methoxy-2-methyl-3-(all-trans-polyprenyl)benzene-1,4-diol (R09737, EC 2.1.1.201). Catalysed by demethylmenaquinone methyltransferase / 2-methoxy-6-polyprenyl-1,4-benzoquinol methylase: ubiE (HEP74_03392).
Step 8: 5-Methoxy-2-methyl-3-(all-trans-polyprenyl)benzene-1,4-diol <=> 3-Demethylubiquinol. 5-Methoxy-2-methyl-3-(all-trans-polyprenyl)benzene-1,4-diol + Reduced acceptor + Oxygen <=> 3-Demethylubiquinol + Acceptor + H2O (R12067, EC 1.14.99.60). Catalysed by 3-demethoxyubiquinol 3-hydroxylase: HEP74_03286; 3-demethoxyubiquinol 3-hydroxylase: HEP74_03819.
Step 9: 3-Demethylubiquinol <=> Ubiquinol. S-Adenosyl-L-methionine + 3-Demethylubiquinol <=> S-Adenosyl-L-homocysteine + Ubiquinol (R12657, EC 2.1.1.64). Catalysed by 2-polyprenyl-6-hydroxyphenyl methylase / 3-demethylubiquinone-9 3-methyltransferase: HEP74_02532.

Trehalose biosynthesis, D-glucose-1P => trehalose (module M00565, partly present)
Step 1: D-Glucose 1-phosphate <=> ADP-glucose. Reaction R00948. No gene is listed for this step.
Step 2: ADP-glucose <=> Amylose. ADP-glucose + Amylose <=> ADP + Amylose (R02421, EC 2.4.1.21). Catalysed by starch synthase: HEP74_00687.
Step 3: Amylose <=> Starch (R02110, EC 2.4.1.18). Catalysed by 1,4-alpha-glucan branching enzyme: HEP74_00600, HEP74_00686.
Step 4: Starch <=> Maltodextrin. Starch + n H2O <=> (n+1) Maltodextrin (R11261, EC 3.2.1.68). Catalysed by isoamylase: HEP74_00681, HEP74_02341.
Step 5: Maltodextrin <=> 1-alpha-D-[(1->4)-alpha-D-Glucosyl](n-1)-alpha-D-glucopyranoside (R01824, EC 5.4.99.15). Catalysed by (1->4)-alpha-D-glucan 1-alpha-D-glucosylmutase: HEP74_00683.
Step 6: 1-alpha-D-[(1->4)-alpha-D-Glucosyl](n-1)-alpha-D-glucopyranoside <=> alpha,alpha-Trehalose. 1-alpha-D-[(1->4)-alpha-D-Glucosyl](n-1)-alpha-D-glucopyranoside + H2O <=> alpha,alpha-Trehalose + Maltodextrin (R11256, EC 3.2.1.141). Catalysed by maltooligosyltrehalose trehalohydrolase: HEP74_00685.

Ornithine-ammonia cycle (module M00978, partly present)
Step 1: Ammonia <=> L-Glutamine. ATP + L-Glutamate + Ammonia <=> ADP + Orthophosphate + L-Glutamine (R00253, EC 6.3.1.2). Catalysed by glutamine synthetase: HEP74_00235, HEP74_01599, HEP74_01601.
Step 2: L-Glutamine <=> Carbamoyl phosphate. 2 ATP + L-Glutamine + HCO3- + H2O <=> 2 ADP + Orthophosphate + L-Glutamate + Carbamoyl phosphate (R00575, EC 6.3.5.5). Catalysed by carbamoyl-phosphate synthase large subunit: carB (HEP74_02235); carbamoyl-phosphate synthase small subunit: HEP74_02237.
Step 3: Carbamoyl phosphate <=> L-Citrulline. Reaction R01398. No gene is listed for this step.
Step 4: L-Citrulline <=> N-(L-Arginino)succinate. ATP + L-Citrulline + L-Aspartate <=> AMP + Diphosphate + N-(L-Arginino)succinate (R01954, EC 6.3.4.5). Catalysed by argininosuccinate synthase: HEP74_02505.
Step 5: N-(L-Arginino)succinate <=> L-Arginine. N-(L-Arginino)succinate <=> Fumarate + L-Arginine (R01086, EC 4.3.2.1). Catalysed by argininosuccinate lyase: HEP74_02500.
Step 6: L-Arginine <=> CO2 + Ammonia. L-Arginine + 2 H2O <=> L-Ornithine + CO2 + 2 Ammonia (R13308, EC 3.5.3.27). Catalysed by arginine dihydrolase: HEP74_01768.

C10-C20 isoprenoid biosynthesis, bacteria (module M00364, partly present)
Step 1: Dimethylallyl diphosphate + Isopentenyl diphosphate <=> Geranyl diphosphate. Dimethylallyl diphosphate + Isopentenyl diphosphate <=> Diphosphate + Geranyl diphosphate (R01658, EC 2.5.1.1). Catalysed by farnesyl diphosphate synthase: HEP74_02685.
Step 2: Geranyl diphosphate + Isopentenyl diphosphate <=> trans,trans-Farnesyl diphosphate. Geranyl diphosphate + Isopentenyl diphosphate <=> Diphosphate + trans,trans-Farnesyl diphosphate (R02003, EC 2.5.1.10). Catalysed by farnesyl diphosphate synthase: HEP74_02685.
Step 3: trans,trans-Farnesyl diphosphate + Isopentenyl diphosphate <=> Geranylgeranyl diphosphate. Reaction R02061. No gene is listed for this step.

Further reactions
* 3-Oxo-OPC8-CoA <=> OPC6-CoA. OPC6-CoA + Acetyl-CoA <=> CoA + 3-Oxo-OPC8-CoA (R07891, EC 2.3.1.16). Catalysed by acetyl-CoA acyltransferase: fadA (HEP74_01965).
* 3-Oxo-OPC6-CoA <=> OPC4-CoA. OPC4-CoA + Acetyl-CoA <=> CoA + 3-Oxo-OPC6-CoA (R07895, EC 2.3.1.16). Catalysed by acetyl-CoA acyltransferase: fadA.
* 3-Oxo-OPC4-CoA <=> (+)-7-Isojasmonic acid CoA. (+)-7-Isojasmonic acid CoA + Acetyl-CoA <=> CoA + 3-Oxo-OPC4-CoA (R07899, EC 2.3.1.16). Catalysed by acetyl-CoA acyltransferase: fadA.
* Acetyl-CoA <=> Acetoacetyl-CoA. 2 Acetyl-CoA <=> CoA + Acetoacetyl-CoA (R00238, EC 2.3.1.16, 2.3.1.9). Catalysed by acetyl-CoA C-acetyltransferase: HEP74_00243, HEP74_02788; acetyl-CoA acyltransferase: fadA.
* 1,4-Dihydroxy-2-naphthoyl-CoA <=> 1,4-Dihydroxy-2-naphthoate. 1,4-Dihydroxy-2-naphthoyl-CoA + H2O <=> 1,4-Dihydroxy-2-naphthoate + CoA (R07262, EC 3.1.2.28). Catalysed by 1,4-dihydroxy-2-naphthoyl-CoA hydrolase: HEP74_00229.
* 2-Phosphoglycolate <=> Glycolate. 2-Phosphoglycolate + H2O <=> Glycolate + Orthophosphate (R01334, EC 3.1.3.18). Catalysed by phosphoglycolate phosphatase: HEP74_00965, HEP74_03565, HEP74_03909.
* Hydrogen peroxide <=> Oxygen. 2 Hydrogen peroxide <=> Oxygen + 2 H2O (R00009, EC 1.11.1.6). Catalysed by catalase: HEP74_00373, HEP74_02952, HEP74_03959.
* Glyoxylate + L-Glutamate <=> 2-Oxoglutarate + Glycine. Glycine + 2-Oxoglutarate <=> Glyoxylate + L-Glutamate (R00372, EC 2.6.1.-). Catalysed by 2-aminoadipate transaminase: HEP74_02240.
* Glycine <=> L-Serine. 5,10-Methylenetetrahydrofolate + Glycine + H2O <=> Tetrahydrofolate + L-Serine (R00945, EC 2.1.2.1). Catalysed by glycine hydroxymethyltransferase: glyA (HEP74_03445).
* Hydroxypyruvate <=> D-Glycerate. D-Glycerate + NAD+ <=> Hydroxypyruvate + NADH + H+ (R01388, EC 1.1.1.81). Catalysed by glyoxylate/hydroxypyruvate/2-ketogluconate reductase: HEP74_02646.
* Hydroxypyruvate <=> D-Glycerate. D-Glycerate + NADP+ <=> Hydroxypyruvate + NADPH + H+ (R01392, EC 1.1.1.79, 1.1.1.81). Catalysed by glyoxylate/hydroxypyruvate/2-ketogluconate reductase: HEP74_02646.
* Glycine <=> Ammonia. Glycine + Tetrahydrofolate + NAD+ <=> 5,10-Methylenetetrahydrofolate + Ammonia + CO2 + NADH + H+ (R01221, EC 1.4.1.27). Catalysed by glycine cleavage system P protein (glycine dehydrogenase): HEP74_02949; dihydrolipoyl dehydrogenase: HEP74_01832, lpdA (HEP74_03614); glycine cleavage system T protein (aminomethyltransferase): HEP74_01209; glycine cleavage system H protein: HEP74_01210.
* Demethylmenaquinol <=> Menaquinol. Demethylmenaquinol + S-Adenosyl-L-methionine <=> Menaquinol + S-Adenosyl-L-homocysteine (R09736, EC 2.1.1.163). Catalysed by demethylmenaquinone methyltransferase / 2-methoxy-6-polyprenyl-1,4-benzoquinol methylase: ubiE.
* D-Fructose 6-phosphate <=> D-Mannose 6-phosphate. D-Mannose 6-phosphate <=> D-Fructose 6-phosphate (R00772, EC 5.3.1.8). Catalysed by mannose-1-phosphate guanylyltransferase / mannose-6-phosphate isomerase: xanB (HEP74_03523).
* D-Mannose 6-phosphate <=> D-Mannose 1-phosphate (R01818, EC 5.4.2.8). Catalysed by phosphomannomutase / phosphoglucomutase: HEP74_00461, xanA (HEP74_03522).
* D-Mannose 1-phosphate <=> GDP-mannose. GTP + D-Mannose 1-phosphate <=> Diphosphate + GDP-mannose (R00885, EC 2.7.7.13). Catalysed by mannose-1-phosphate guanylyltransferase / mannose-6-phosphate isomerase: xanB.
* L-Galactose <=> L-Galactono-1,4-lactone. L-Galactose + NAD+ <=> L-Galactono-1,4-lactone + NADH + H+ (R07675, EC 1.1.1.122). Catalysed by D-threo-aldose 1-dehydrogenase: HEP74_03908.
* Anthraniloyl-CoA <=> 2-Methylquinolin-4-ol. Anthraniloyl-CoA + 2 Malonyl-CoA <=> 2-Methylquinolin-4-ol + 3 CO2 + 3 CoA (R12049, EC 2.3.1.-). Catalysed by acyl carrier protein: HEP74_02412, acpP (HEP74_03062), acpC (HEP74_04090).
* Indoleglycerol phosphate <=> Indole. Indoleglycerol phosphate <=> Indole + D-Glyceraldehyde 3-phosphate (R02340, EC 4.2.1.20). Catalysed by tryptophan synthase alpha chain: HEP74_02634; tryptophan synthase beta chain: trpB.
* L-Methionine <=> S-Adenosyl-L-methionine. Orthophosphate + Diphosphate + S-Adenosyl-L-methionine <=> ATP + L-Methionine + H2O (R00177, EC 2.5.1.6). Catalysed by S-adenosylmethionine synthetase: metK (HEP74_03336).
* L-Tryptophan <=> 7-Chloro-L-tryptophan. L-Tryptophan + FADH2 + Cl- + Oxygen + H+ <=> 7-Chloro-L-tryptophan + FAD + 2 H2O (R09570, EC 1.14.19.9). Catalysed by tryptophan 7-halogenase: HEP74_00109, HEP74_02774, HEP74_04204.
* Prephenate <=> L-Arogenate. Oxaloacetate + L-Arogenate <=> L-Aspartate + Prephenate (R01731, EC 2.6.1.57). Catalysed by aromatic-amino-acid transaminase: HEP74_00024.
* L-Arogenate <=> L-Phenylalanine. L-Arogenate <=> L-Phenylalanine + H2O + CO2 (R00691, EC 4.2.1.51, 4.2.1.91). Catalysed by cyclohexadienyl dehydratase: pheC; chorismate mutase / prephenate dehydratase: pheA.
* O-Acetyl-L-serine + Hydrogen sulfide <=> L-Cysteine. O-Acetyl-L-serine + Hydrogen sulfide <=> L-Cysteine + Acetate (R00897, EC 2.5.1.47). Catalysed by cysteine synthase: cysK (HEP74_00991), HEP74_03575.
* L-Glutamate + L-Cysteine => gamma-L-Glutamyl-L-cysteine. ATP + L-Glutamate + L-Cysteine <=> ADP + Orthophosphate + gamma-L-Glutamyl-L-cysteine (R00894, EC 6.3.2.2). Catalysed by glutamate---cysteine ligase: HEP74_00759.
* L-Histidine => Hercynine. L-Histidine + 3 S-Adenosyl-L-methionine + H+ <=> Hercynine + 3 S-Adenosyl-L-homocysteine (R01169, EC 2.1.1.44). Catalysed by L-histidine Nalpha-methyltransferase: HEP74_01046.
* trans,trans-Farnesyl diphosphate <=> di-trans,poly-cis-Undecaprenyl diphosphate. trans,trans-Farnesyl diphosphate + 8 Isopentenyl diphosphate <=> di-trans,poly-cis-Undecaprenyl diphosphate + 8 Diphosphate (R06447, EC 2.5.1.31). Catalysed by undecaprenyl diphosphate synthase: HEP74_01509.
* trans,trans-Farnesyl diphosphate <=> all-trans-Octaprenyl diphosphate. trans,trans-Farnesyl diphosphate + 5 Isopentenyl diphosphate <=> all-trans-Octaprenyl diphosphate + 5 Diphosphate (R09248, EC 2.5.1.90). Catalysed by octaprenyl-diphosphate synthase: HEP74_01351.
* Acyl-carrier protein + Malonyl-CoA <=> Malonyl-[acyl-carrier protein]. Malonyl-CoA + Acyl-carrier protein <=> CoA + Malonyl-[acyl-carrier protein] (R01626, EC 2.3.1.39). Catalysed by [acyl-carrier-protein] S-malonyltransferase: HEP74_03064, HEP74_03892.
* Acetyl-CoA <=> Malonyl-CoA. ATP + Acetyl-CoA + HCO3- <=> ADP + Orthophosphate + Malonyl-CoA (R00742, EC 6.4.1.2). Catalysed by acetyl-CoA carboxylase, biotin carboxylase subunit: accC (HEP74_03773); acetyl-CoA carboxylase carboxyl transferase subunit alpha: accA (HEP74_01498); acetyl-CoA carboxylase carboxyl transferase subunit beta: HEP74_02633; acetyl-CoA carboxylase biotin carboxyl carrier protein: HEP74_03771.
* Acetate <=> Acetyl-CoA. ATP + Acetate + CoA <=> AMP + Diphosphate + Acetyl-CoA (R00235, EC 6.2.1.1). Catalysed by acetyl-CoA synthetase: acs_2 (HEP74_04177).
* Propanoyl-CoA + Acetyl-CoA <=> 2-Methylacetoacetyl-CoA. Propanoyl-CoA + Acetyl-CoA <=> CoA + 2-Methylacetoacetyl-CoA (R00927, EC 2.3.1.16). Catalysed by acetyl-CoA acyltransferase: fadA.
* cis-beta-D-Glucosyl-2-hydroxycinnamate <=> cis-2-Hydroxycinnamate. cis-beta-D-Glucosyl-2-hydroxycinnamate + H2O <=> cis-2-Hydroxycinnamate + D-Glucose (R04998, EC 3.2.1.21). Catalysed by beta-glucosidase: HEP74_00509, HEP74_01191, HEP74_01752, HEP74_02300, HEP74_04238.
* Acetaldehyde <=> Acetate. Acetaldehyde + NADP+ + H2O <=> Acetate + NADPH + H+ (R00711, EC 1.2.1.-). Catalysed by aldehyde dehydrogenase: aldA (HEP74_00030).
* Malonyl-CoA <=> Dodecanoyl-[acyl-carrier protein]. Malonyl-CoA + Acetyl-CoA <=> Dodecanoyl-[acyl-carrier protein] (R11671). Catalysed by 3-oxoacyl-[acyl-carrier protein] reductase: HEP74_00432, HEP74_02965, fabG (HEP74_03063), HEP74_04081; [acyl-carrier-protein] S-malonyltransferase: HEP74_03064, HEP74_03892.
* Pyruvate <=> Phosphoenolpyruvate. ATP + Pyruvate + H2O <=> AMP + Phosphoenolpyruvate + Orthophosphate (R00199, EC 2.7.9.2). Catalysed by pyruvate, water dikinase: HEP74_02006.
* Pyruvate <=> Phosphoenolpyruvate. ATP + Pyruvate <=> ADP + Phosphoenolpyruvate (R00200, EC 2.7.1.40). Catalysed by pyruvate kinase: pykA (HEP74_00966).
* Pyruvate <=> Acetyl-CoA. Pyruvate + CoA + NAD+ <=> Acetyl-CoA + CO2 + NADH + H+ (R00209, EC 1.2.1.104). Catalysed by pyruvate dehydrogenase E1 component: HEP74_03732; dihydrolipoyl dehydrogenase: HEP74_01832, lpdA; pyruvate dehydrogenase E2 component (dihydrolipoyllysine-residue acetyltransferase): HEP74_03615.
* Sinapyl alcohol <=> Syringyl lignin (R03919, EC 1.11.1.21). Catalysed by catalase-peroxidase: HEP74_02834.
* Dopamine <=> 3,4-Dihydroxyphenylacetaldehyde. Dopamine + H2O + Oxygen <=> 3,4-Dihydroxyphenylacetaldehyde + Ammonia + Hydrogen peroxide (R04300, EC 1.4.3.4). Catalysed by monoamine oxidase: HEP74_00862.
* L-Tyrosine <=> 3-(4-Hydroxyphenyl)pyruvate. L-Tyrosine + 2-Oxoglutarate <=> 3-(4-Hydroxyphenyl)pyruvate + L-Glutamate (R00734, EC 2.6.1.57, 2.6.1.9). Catalysed by histidinol-phosphate aminotransferase: HEP74_00865, HEP74_01897, HEP74_02271; aromatic-amino-acid transaminase: HEP74_00024.
* Coniferyl alcohol <=> Guaiacyl lignin (R02596, EC 1.11.1.21). Catalysed by catalase-peroxidase: HEP74_02834.
* 4-Coumaryl alcohol <=> p-Hydroxyphenyl lignin (R04007, EC 1.11.1.21). Catalysed by catalase-peroxidase: HEP74_02834.
* Dimethylallyl diphosphate <=> tRNA containing 6-isopentenyladenosine. Dimethylallyl diphosphate + tRNA adenine <=> Diphosphate + tRNA containing 6-isopentenyladenosine (R01122, EC 2.5.1.75). Catalysed by tRNA dimethylallyltransferase: HEP74_02355.
* Dimethylallyl diphosphate <=> 1-Hydroxy-2-methyl-2-butenyl 4-diphosphate. Dimethylallyl diphosphate + 2 Oxidized ferredoxin + H2O <=> 1-Hydroxy-2-methyl-2-butenyl 4-diphosphate + 2 Reduced ferredoxin + 2 H+ (R08210, EC 1.17.7.4). Catalysed by 4-hydroxy-3-methylbut-2-en-1-yl diphosphate reductase: ispH.
* Menaquinone <=> Menaquinol. Menaquinone + H+ + NADH <=> Menaquinol + NAD+ (R02964, EC 1.6.5.2). Catalysed by NAD(P)H dehydrogenase (quinone): kefG (HEP74_03708); NAD(P)H dehydrogenase (quinone): HEP74_03236, HEP74_03658; NAD(P)H dehydrogenase (quinone): HEP74_04286.
* Phylloquinol <=> Phylloquinone. Phylloquinone + NADH + H+ <=> Phylloquinol + NAD+ (R03816, EC 1.6.5.2). Catalysed by NAD(P)H dehydrogenase (quinone): kefG; NAD(P)H dehydrogenase (quinone): HEP74_03236, HEP74_03658; NAD(P)H dehydrogenase (quinone): HEP74_04286.
* L-Valine <=> 3-Methyl-2-oxobutanoic acid. L-Valine + Pyruvate <=> 3-Methyl-2-oxobutanoic acid + L-Alanine (R01215, EC 2.6.1.66). Catalysed by alanine-synthesizing transaminase: HEP74_00789.
* L-Valine <=> 3-Methyl-2-oxobutanoic acid. L-Valine + H2O + NAD+ <=> 3-Methyl-2-oxobutanoic acid + Ammonia + NADH + H+ (R01434, EC 1.4.1.9). Catalysed by leucine dehydrogenase: HEP74_02786.
* L-Isoleucine <=> (S)-3-Methyl-2-oxopentanoic acid. L-Isoleucine + NAD+ + H2O <=> (S)-3-Methyl-2-oxopentanoic acid + Ammonia + NADH + H+ (R02196, EC 1.4.1.9). Catalysed by leucine dehydrogenase: HEP74_02786.
* 2-Oxoglutarate <=> Succinyl-CoA. 2-Oxoglutarate + CoA + NAD+ <=> Succinyl-CoA + CO2 + NADH + H+ (R08549, EC 1.2.1.105). Catalysed by 2-oxoglutarate dehydrogenase E1 component: HEP74_01834; dihydrolipoyl dehydrogenase: HEP74_01832, lpdA; 2-oxoglutarate dehydrogenase E2 component (dihydrolipoamide succinyltransferase): HEP74_01833.
* L-Glutamate <=> 2-Oxoglutarate. 2 L-Glutamate + NADP+ <=> L-Glutamine + 2-Oxoglutarate + NADPH + H+ (R00114, EC 1.4.1.13). Catalysed by glutamate synthase (NADPH) large chain: gltB (HEP74_00185); glutamate synthase (NADPH) small chain: HEP74_00184.
* L-Glutamate <=> L-Glutamyl 5-phosphate. ATP + L-Glutamate <=> ADP + L-Glutamyl 5-phosphate (R00239, EC 2.7.2.11). Catalysed by glutamate 5-kinase: HEP74_02497.
* L-Glutamate <=> N-Acetyl-L-glutamate. Acetyl-CoA + L-Glutamate <=> CoA + N-Acetyl-L-glutamate (R00259, EC 2.3.1.1). Catalysed by bifunctional N-acetylglutamate synthase/kinase: argB (HEP74_02503).
* N-Acetyl-L-glutamate <=> N-Acetyl-L-glutamate 5-phosphate. ATP + N-Acetyl-L-glutamate <=> ADP + N-Acetyl-L-glutamate 5-phosphate (R02649, EC 2.7.2.8). Catalysed by bifunctional N-acetylglutamate synthase/kinase: argB.
* Uroporphyrinogen I <=> Coproporphyrinogen I. Uroporphyrinogen I <=> Coproporphyrinogen I + 4 CO2 (R04972, EC 4.1.1.37). Catalysed by uroporphyrinogen decarboxylase: HEP74_01248.
* Heme <=> Heme O. Heme + H2O + trans,trans-Farnesyl diphosphate <=> Heme O + Diphosphate (R07411, EC 2.5.1.141). Catalysed by heme o synthase: HEP74_00497.
* 3-Phospho-D-glycerate <=> 3-Phospho-D-glyceroyl phosphate. ATP + 3-Phospho-D-glycerate <=> ADP + 3-Phospho-D-glyceroyl phosphate (R01512, EC 2.7.2.3). Catalysed by phosphoglycerate kinase: HEP74_00964.
* 3-Phospho-D-glycerate <=> 3-Phosphonooxypyruvate. 3-Phospho-D-glycerate + NAD+ <=> 3-Phosphonooxypyruvate + NADH + H+ (R01513, EC 1.1.1.95). Catalysed by D-3-phosphoglycerate dehydrogenase / 2-oxoglutarate reductase: serA (HEP74_02256).
* L-Serine <=> Pyruvate. L-Serine <=> Pyruvate + Ammonia (R00220, EC 4.3.1.17, 4.3.1.19). Catalysed by L-serine dehydratase: sdaA (HEP74_01240); threonine dehydratase: HEP74_00428, HEP74_00827.
* O-Phospho-L-serine <=> 3-Phosphonooxypyruvate. O-Phospho-L-serine + 2-Oxoglutarate <=> 3-Phosphonooxypyruvate + L-Glutamate (R04173, EC 2.6.1.52). Catalysed by phosphoserine aminotransferase: HEP74_01927.
* L-Serine <=> L-Cysteine. L-Serine + Hydrogen sulfide <=> L-Cysteine + H2O (R00891, EC 4.2.1.22). Catalysed by cystathionine beta-synthase: cysB (HEP74_03551).
* L-Serine <=> L-Cystathionine. L-Serine + L-Homocysteine <=> L-Cystathionine + H2O (R01290, EC 4.2.1.22). Catalysed by cystathionine beta-synthase: cysB.
* L-Cystathionine <=> L-Cysteine. L-Cystathionine + H2O <=> L-Cysteine + Ammonia + 2-Oxobutanoate (R01001, EC 4.4.1.1). Catalysed by cystathionine gamma-lyase: HEP74_03550.
* L-Homocysteine <=> L-Methionine. 5-Methyltetrahydrofolate + L-Homocysteine <=> Tetrahydrofolate + L-Methionine (R00946, EC 2.1.1.13). Catalysed by 5-methyltetrahydrofolate--homocysteine methyltransferase: HEP74_01856, HEP74_01857.
* 2-(2'-Methylthio)ethylmalic acid <=> 3-(2'-Methylthio)ethylmalic acid (R08620, EC 4.2.1.170). Catalysed by 3-isopropylmalate/(R)-2-methylmalate dehydratase large subunit: HEP74_00824.
* 2-Oxo-5-methylthiopentanoic acid <=> Homomethionine. 2-Oxo-5-methylthiopentanoic acid + L-Amino acid <=> Homomethionine + 2-Oxo acid (R08622, EC 2.6.1.-). Catalysed by branched-chain amino acid aminotransferase: HEP74_03241.
* L-Homocysteine <=> L-Methionine. 5-Methyltetrahydropteroyltri-L-glutamate + L-Homocysteine <=> Tetrahydropteroyltri-L-glutamate + L-Methionine (R04405, EC 2.1.1.14). Catalysed by 5-methyltetrahydropteroyltriglutamate--homocysteine methyltransferase: HEP74_04017.
* L-Homocysteine <=> L-Methionine. S-Methyl-L-methionine + L-Homocysteine <=> 2 L-Methionine (R11063, EC 2.1.1.10). Catalysed by homocysteine S-methyltransferase: HEP74_02717.
* D-Glycerate <=> 2-Phospho-D-glycerate. D-Glycerate + ATP <=> 2-Phospho-D-glycerate + ADP (R08572, EC 2.7.1.165). Catalysed by glycerate 2-kinase: HEP74_00112.
* 2-Phospho-D-glycerate <=> Phosphoenolpyruvate. 2-Phospho-D-glycerate <=> Phosphoenolpyruvate + H2O (R00658, EC 4.2.1.11). Catalysed by enolase 1/2/3: eno (HEP74_02370).
* 2-Phospho-D-glycerate <=> 3-Phospho-D-glycerate (R01518, EC 5.4.2.11). Catalysed by 2,3-bisphosphoglycerate-dependent phosphoglycerate mutase: gpmA (HEP74_01397).
* Ammonia <=> L-Glutamine. L-Glutamine + H2O <=> L-Glutamate + Ammonia (R00256, EC 6.3.5.5). Catalysed by carbamoyl-phosphate synthase large subunit: carB; carbamoyl-phosphate synthase small subunit: HEP74_02237.
* L-Proline <=> (S)-1-Pyrroline-5-carboxylate. L-Proline + NAD+ <=> (S)-1-Pyrroline-5-carboxylate + NADH + H+ (R01248, EC 1.5.1.2). Catalysed by pyrroline-5-carboxylate reductase: HEP74_01259.
* L-Proline <=> (S)-1-Pyrroline-5-carboxylate. L-Proline + NADP+ <=> (S)-1-Pyrroline-5-carboxylate + NADPH + H+ (R01251, EC 1.5.1.2). Catalysed by pyrroline-5-carboxylate reductase: HEP74_01259.
* L-Proline <=> (S)-1-Pyrroline-5-carboxylate. L-Proline + Quinone <=> (S)-1-Pyrroline-5-carboxylate + Hydroquinone (R01253, EC 1.5.5.2). Catalysed by RHH-type transcriptional regulator, proline utilization regulon repressor / proline dehydrogenase / delta 1-pyrroline-5-carboxylate dehydrogenase: HEP74_00486.
* ATP + Glycerol <=> ADP + sn-Glycerol 3-phosphate (R00847, EC 2.7.1.30). Catalysed by glycerol kinase: HEP74_03913.
* CDP-diacylglycerol <=> Phosphatidylserine. CDP-diacylglycerol + L-Serine <=> CMP + Phosphatidylserine (R01800, EC 2.7.8.8). Catalysed by CDP-diacylglycerol---serine O-phosphatidyltransferase: HEP74_02011, HEP74_03508.
* Phosphatidylserine <=> Phosphatidylethanolamine. Phosphatidylserine <=> Phosphatidylethanolamine + CO2 (R02055, EC 4.1.1.65). Catalysed by phosphatidylserine decarboxylase: HEP74_02650.
* Phosphatidate <=> CDP-diacylglycerol. CTP + Phosphatidate <=> Diphosphate + CDP-diacylglycerol (R01799, EC 2.7.7.41). Catalysed by phosphatidate cytidylyltransferase: HEP74_01508, HEP74_03783.
* Phosphatidate <=> 1-Acyl-sn-glycerol 3-phosphate. Phosphatidate + CoA <=> 1-Acyl-sn-glycerol 3-phosphate + Acyl-CoA (R02241, EC 2.3.1.51). Catalysed by 1-acyl-sn-glycerol-3-phosphate acyltransferase: HEP74_04088.
* Phosphatidylcholine <=> 1,2-Diacyl-sn-glycerol. Phosphatidylcholine + H2O <=> 1,2-Diacyl-sn-glycerol + Choline phosphate (R01312, EC 3.1.4.3). Catalysed by phospholipase C: HEP74_01029, HEP74_01101.
* 1,2-Diacyl-sn-glycerol <=> Phosphatidate. ATP + 1,2-Diacyl-sn-glycerol <=> ADP + Phosphatidate (R02240, EC 2.7.1.107). Catalysed by diacylglycerol kinase (ATP): HEP74_03304.
* Links Triacylglycerol and 1,2-Diacyl-sn-glycerol. Triacylglycerol + CoA <=> 1,2-Diacyl-sn-glycerol + Acyl-CoA (R02251, EC 2.3.1.20). Catalysed by wax synthase / diacylglycerol O-acyltransferase: HEP74_01795.
* Phosphatidylcholine <=> (9Z,12Z,15Z)-Octadecatrienoic acid. Phosphatidylcholine + H2O <=> 1-Acyl-sn-glycero-3-phosphocholine + (9Z,12Z,15Z)-Octadecatrienoic acid (R07859, EC 3.1.1.4). Catalysed by phospholipase A1/A2: HEP74_01773.
* Phosphatidylcholine <=> (9Z,12Z,15Z)-Octadecatrienoic acid. Phosphatidylcholine + H2O <=> 2-Acyl-sn-glycero-3-phosphocholine + (9Z,12Z,15Z)-Octadecatrienoic acid (R07860, EC 3.1.1.32). Catalysed by phospholipase A1/A2: HEP74_01773.
* Phosphatidylethanolamine <=> 1,2-Diacyl-sn-glycerol. Phosphatidylethanolamine + H2O <=> 1,2-Diacyl-sn-glycerol + Ethanolamine phosphate (R02052, EC 3.1.4.3). Catalysed by phospholipase C: HEP74_01029, HEP74_01101.
* ADP <=> ATP. ATP + NDP <=> ADP + Nucleoside triphosphate (R00331, EC 2.7.4.6). Catalysed by nucleoside-diphosphate kinase: ndk (HEP74_01968).
* L-Glutamate 5-semialdehyde <=> L-Glutamyl 5-phosphate. L-Glutamate 5-semialdehyde + Orthophosphate + NADP+ <=> L-Glutamyl 5-phosphate + NADPH + H+ (R03313, EC 1.2.1.41). Catalysed by glutamate-5-semialdehyde dehydrogenase: HEP74_02496.
* N-Acetyl-L-glutamate 5-semialdehyde <=> N-Acetyl-L-glutamate 5-phosphate. N-Acetyl-L-glutamate 5-semialdehyde + Orthophosphate + NADP+ <=> N-Acetyl-L-glutamate 5-phosphate + NADPH + H+ (R03443, EC 1.2.1.38). Catalysed by N-acetyl-gamma-glutamyl-phosphate reductase: HEP74_02501.
* S-Adenosylmethioninamine + Putrescine <=> Spermidine. S-Adenosylmethioninamine + Putrescine <=> 5'-Methylthioadenosine + Spermidine (R01920, EC 2.5.1.16). Catalysed by spermidine synthase: HEP74_00447, HEP74_01867.
* sn-Glycerol 3-phosphate <=> Glycerone phosphate. sn-Glycerol 3-phosphate + NAD+ <=> Glycerone phosphate + NADH + H+ (R00842, EC 1.1.1.94). Catalysed by glycerol-3-phosphate dehydrogenase (NAD(P)+): HEP74_00252.
* sn-Glycerol 3-phosphate <=> Glycerone phosphate. sn-Glycerol 3-phosphate + NADP+ <=> Glycerone phosphate + NADPH + H+ (R00844, EC 1.1.1.94). Catalysed by glycerol-3-phosphate dehydrogenase (NAD(P)+): HEP74_00252.
